One subsystem of AGORA2 Lactobacillus jensenii 115 3 CHN, a genome-scale metabolic model of Lactobacillus jensenii 115 3 CHN, version 2.01: 7 reactions and 9 genes.
Reactions are grouped by the subsystem they have in other AGORA2 strains.

reaction | equation | compartment | EC | gene rule | PMID
ATP:2-deoxy-5-hydroxymethylcytidine-5-diphosphate phosphotransferase | 2-Deoxy-5-hydroxymethylcytidine-5-diphosphate + ATP <-> 2-Deoxy-5-hydroxymethylcytidine-5-triphosphate + ADP | cytoplasm | - | WP_006587599.1 | -
Cytidine Deaminase | Cytidine + H2O + H+ -> Ammonium + Uridine | cytoplasm | 3.5.4.5 | WP_006586792.1 or HMPREF0974_RS00590 or HMPREF0974_RS01310 | -
Pyrimidine-Nucleoside Phosphorylase (Uracil) | phosphate + Uridine <-> alpha-D-Ribose 1-phosphate + uracil | cytoplasm | 2.4.2.2, 2.4.2.3 | HMPREF0974_RS03085 | -
dCMP deaminase irreversible | dCMP + H2O + H+ -> dUMP + Ammonium | cytoplasm | - | HMPREF0974_RS05075 | -
dCTP aminohydrolase (dUMP-forming) | dCTP + 2 H2O -> dUMP + Ammonium + Diphosphate | cytoplasm | - | HMPREF0974_RS00590 or WP_006586792.1 | -
Deoxycytidine Deaminase | Deoxycytidine + H2O + H+ -> Deoxyuridine + Ammonium | cytoplasm | 3.5.4.5 | HMPREF0974_RS00590 or WP_006586792.1 or HMPREF0974_RS01310 | -
DUTP Diphosphatase | dUTP + H2O -> dUMP + H+ + Diphosphate | cytoplasm | 3.6.1.-, 3.6.1.23, 3.6.1.9 | HMPREF0974_RS04465 or WP_006587031.1 or HMPREF0974_RS02085 | -

Genes: WP_006587599.1, WP_006586792.1, HMPREF0974_RS00590, HMPREF0974_RS01310, HMPREF0974_RS05075, HMPREF0974_RS04465, WP_006587031.1, HMPREF0974_RS02085, HMPREF0974_RS03085

Subsystem: Pyrimidine catabolism